seed.pwy303 in an organism or community that the file does not name
Subsystem of Bacillota_E_sp_3 (MetabioinfomicsLab/Sanguineti_2025_code), a genome-scale metabolic model of an organism or community that the file does not name. It holds 10 reactions and 3 genes.

1. ATP:NAD+ 2'-phosphotransferase, EC 2.7.1.23
   ATP + NAD -> ADP + H+ + NADP  (cytosol)
   Genes: mca_mca_bin_173119_contig_115207_3_779

2. NADPH:NAD+ oxidoreductase (B-specific), EC 1.6.1.2
   NAD + NADPH <-> NADP + NADH  (cytosol)
   Genes: mca_mca_bin_173119_contig_51642_1759_2883

3. ATP:nicotinamide-nucleotide adenylyltransferase, EC 2.7.7.18
   ATP + Nicotinamide ribonucleotide <-> NAD + PPi  (cytosol)
   Genes: mca_mca_bin_173119_contig_164287_2142_2741

4. ATP:nicotinamide-nucleotide adenylyltransferase, EC 2.7.7.18
   ATP + Nicotinate ribonucleotide <-> PPi + Deamido-NAD  (cytosol)
   Genes: mca_mca_bin_173119_contig_164287_2142_2741

5. NAD kinase (GTP), EC 2.7.1.23
   NAD + GTP -> H+ + NADP + GDP  (cytosol)
   Genes: mca_mca_bin_173119_contig_115207_3_779

6. NAD kinase (dATP), EC 2.7.1.23
   NAD + dATP -> H+ + NADP + dADP  (cytosol)
   Genes: mca_mca_bin_173119_contig_115207_3_779

7. NAD kinase (dGTP), EC 2.7.1.23
   NAD + dGTP -> H+ + NADP + dGDP  (cytosol)
   Genes: mca_mca_bin_173119_contig_115207_3_779

8. NAD kinase (dCTP), EC 2.7.1.23
   NAD + dCTP -> H+ + NADP + dCDP  (cytosol)
   Genes: mca_mca_bin_173119_contig_115207_3_779

9. NAD kinase (dTTP), EC 2.7.1.23
   NAD + TTP -> H+ + NADP + dTDP  (cytosol)
   Genes: mca_mca_bin_173119_contig_115207_3_779

10. TRANS-RXN0-277.cp, EC 1.6.1.2
   NADP [cytosol] + NADH [cytosol] + H+ [extracellular space] -> H+ [cytosol] + NAD [cytosol] + NADPH [cytosol]
   Genes: mca_mca_bin_173119_contig_51642_1759_2883